Sulfur metabolism in Bacillus cereus AH187 (F4810/72)
Subsystem of AGORA 1.03 Bacillus cereus AH187 (F4810/72), a genome-scale metabolic model of Bacillus cereus AH187 (F4810/72). It holds 5 reactions and 7 genes.

1. Adenosine phosphosulfate reductase (Menaquinol)
   Menaquinol 8 + Phosphoadenosine phosphosulfate => 2 H+ + Menaquinone 8 + adenosine 3,5-bismonophosphate(4-) + Sulfite  (cytosol)
   Genes: 6666666.58844.peg.1776

2. Sulfite reductase (ferredoxin)
   3 Oxidized ferredoxin + 3 H2O + Hydrogen sulfide <=> 3 Reduced ferredoxin + 2 H+ + Sulfite  (cytosol)
   Genes: 6666666.58844.peg.5044

3. FMN-dependent monooxygenase taurine
   Reduced FMN + O2 + Taurine => Aminoacetaldehyde + FMN + H2O + H+ + Sulfite  (cytosol)
   Genes: 6666666.58844.peg.3143

4. AMP,sulfite:thioredoxin-disulfide oxidoreductase(adenosine-5-phosphosulfate-forming)
   H2O + Phosphoadenosine phosphosulfate + Reduced thioredoxin => AMP + 2 H+ + phosphate + Sulfite + Oxidized thioredoxin  (cytosol)
   Genes: 6666666.58844.peg.1776 and 6666666.58844.peg.1776

5. Thioredoxin reductase (EC 1.8.1.9)
   H+ + NADPH + Oxidized thioredoxin <=> NADP+ + Reduced thioredoxin  (cytosol)
   Genes: 6666666.58844.peg.1848 or 6666666.58844.peg.5443 or 6666666.58844.peg.5200 or 6666666.58844.peg.695